# Cardiolipin Biosynthesis CL(i-13:0/i-12:0/i-24:0/a-21:0) (SMP0057193, PW058114)

Organism: Homo sapiens
Category: Metabolite Pathway / Disease

## Description
Cardiolipin (CL) is an important component of the inner mitochondrial membrane where it constitutes about 20% of the total lipid composition. It is essential for the optimal function of numerous enzymes that are involved in mitochondrial energy metabolism. (Wikipedia) Cardiolipin biosynthesis occurs mainly in the mitochondria, but there also exists an alternative synthesis route for CDP-diacylglycerol that takes place in the endoplasmic reticulum. This second route may supplement this pathway. All membrane-localized enzymes are coloured dark green in the image. First, dihydroxyacetone phosphate (or glycerone phosphate) from glycolysis is used by the cytosolic enzyme glycerol-3-phosphate dehydrogenase [NAD(+)] to synthesize sn-glycerol 3-phosphate. Second, the mitochondrial outer membrane enzyme glycerol-3-phosphate acyltransferase esterifies an acyl-group to the sn-1 position of sn-glycerol 3-phosphate to form 1-acyl-sn-glycerol 3-phosphate (lysophosphatidic acid or LPA). Third, the enzyme 1-acyl-sn-glycerol-3-phosphate acyltransferase converts LPA into phosphatidic acid (PA or 1,2-diacyl-sn-glycerol 3-phosphate) by esterifying an acyl-group to the sn-2 position of the glycerol backbone. PA is then transferred to the inner mitochondrial membrane to continue cardiolipin synthesis. Fourth, magnesium-dependent phosphatidate cytidylyltransferase catalyzes the conversion of PA into CDP-diacylglycerol. Fifth, CDP-diacylglycerol--glycerol-3-phosphate 3-phosphatidyltransferase synthesizes phosphatidylglycerophosphate (PGP). Sixth, phosphatidylglycerophosphatase and protein-tyrosine phosphatase dephosphorylates PGP to form phosphatidylglycerol (PG). Last, cardiolipin synthase catalyzes the synthesis of cardiolipin by transferring a phosphatidyl group from a second CDP-diacylglycerol to PG. It requires a divalent metal cation cofactor. Newly synthesized cardiolipins undergo remodeling, a process carried out by the enzyme tafazzin. A mutated tafazzin gene disrupts this post-synthetic remodeling and causes Barth syndrome (BTHS), an X-linked human disease (PMID: 16973164). BTHS patients seem to lack acyl specificity and consequently, many potential cardiolipin species can exist (PMID: 16226238).

## Steps
1. NADH + Dihydroxyacetone phosphate + Hydrogen Ion => NAD + Glycerol 3-phosphate; catalysed by Glycerol-3-phosphate dehydrogenase [NAD(+)], cytoplasmic (GPD1)
2. Isotridecanoyl-CoA + Glycerol 3-phosphate => Coenzyme A + LPA(i-13:0/0:0); catalysed by Glycerol-3-phosphate acyltransferase 1, mitochondrial (GPAM)
3. LPA(i-13:0/0:0) + Isododecanoyl-CoA => Coenzyme A + PA(i-13:0/i-12:0); catalysed by 1-acyl-sn-glycerol-3-phosphate acyltransferase epsilon (AGPAT5)
4. Cytidine triphosphate + PA(i-13:0/i-12:0) => CDP-DG(i-13:0/i-12:0) + Pyrophosphate; catalysed by Phosphatidate cytidylyltransferase 2 (CDS2); EC 2.7.7.41
5. CDP-DG(i-13:0/i-12:0) + Glycerol 3-phosphate => Cytidine monophosphate + PGP(i-13:0/i-12:0); catalysed by CDP-diacylglycerol--glycerol-3-phosphate 3-phosphatidyltransferase, mitochondrial (PGS1); EC 2.7.8.5
6. Water + PGP(i-13:0/i-12:0) => PG(i-13:0/i-12:0) + Phosphate; catalysed by Phosphatidylglycerophosphatase and protein-tyrosine phosphatase 1 (PTPMT1)
7. CDP-DG(i-24:0/a-21:0) + PG(i-13:0/i-12:0) => CL(i-13:0/i-12:0/i-24:0/a-21:0) + Cytidine monophosphate; catalysed by Cardiolipin synthase (CRLS1)

## Linked pathways
Glycolysis via Dihydroxyacetone phosphate

## Proteins
Phosphatidate cytidylyltransferase 2 (CDS2, O95674); Cardiolipin synthase (CRLS1, Q9UJA2); CDP-diacylglycerol--glycerol-3-phosphate 3-phosphatidyltransferase, mitochondrial (PGS1, Q32NB8); Glycerol-3-phosphate acyltransferase 1, mitochondrial (GPAM, Q9HCL2); Glycerol-3-phosphate dehydrogenase [NAD(+)], cytoplasmic (GPD1, P21695); Phosphatidylglycerophosphatase and protein-tyrosine phosphatase 1 (PTPMT1, Q8WUK0); 1-acyl-sn-glycerol-3-phosphate acyltransferase epsilon (AGPAT5, Q9NUQ2)

## Metabolites
CDP-DG(i-13:0/i-12:0); CDP-DG(i-24:0/a-21:0); CL(i-13:0/i-12:0/i-24:0/a-21:0); Coenzyme A; Cytidine monophosphate; Cytidine triphosphate; Dihydroxyacetone phosphate; Glycerol 3-phosphate; Hydrogen Ion; Isododecanoyl-CoA; Isotridecanoyl-CoA; LPA(i-13:0/0:0); NAD; NADH; PA(i-13:0/i-12:0); PG(i-13:0/i-12:0); PGP(i-13:0/i-12:0); Phosphate; Pyrophosphate; Water

## References
PMID 16678169, PMID 21173190, PMID 22409430, PMID 18238778, PMID 16460752, PMID 24549054, PMID 7772607, PMID 14702039, PMID 17974005